Carbon metabolism - Paenibacillus sp. Cedars
KEGG pathway pacu01200
Organism: Paenibacillus sp. Cedars (Prokaryotes > Bacteria > Bacilli > Paenibacillus)
The steps and any description are KEGG's general ones. This genome's genes are matched to them by orthology.
Only part of this genome's gene assignments is listed here.
Class: Pathway map

[Reactions]
- Acetyl phosphate <=> Acetyl-CoA. Acetyl-CoA + Orthophosphate <=> CoA + Acetyl phosphate (R00230, EC 2.3.1.8). Catalysed by putative phosphotransacetylase: B9D94_10245.

[Modules complete in this genome]
- Phosphate acetyltransferase-acetate kinase pathway, acetyl-CoA => acetate (M00579)
